Path2Models BMID000000141451: Taurine and hypotaurine metabolism
Organism: Bradyrhizobium japonicum USDA 6
6 reactions and 24 genes.
The model assigns no subsystems; reactions are grouped by the KEGG pathway of their KEGG reaction, so a group may be only a fragment of its pathway. Arrows are two-way because the pipeline did not curate directions.

1. L-Alanine:NAD+ oxidoreductase (deaminating) (MNXR621_i), EC 1.4.1.1
   H2O + L-alanine zwitterion + NAD(+) <-> H(+) + NADH(2-) + NH4(+) + pyruvate  (intracellular)
   Genes: BJ6T_65740 or BJ6T_80820 or BJ6T_03300 or BJ6T_36640 or BJ6T_36660
   KEGG R00396

2. L-glutamate:NAD+ oxidoreductase (deaminating) (MNXR32818_i), EC 1.4.1.2, 1.4.1.3, 1.4.1.4
   H2O + NAD(+) + L-glutamate <-> H(+) + NADH(2-) + NH4(+) + 2-oxoglutarate  (intracellular)
   Genes: BJ6T_12330 or BJ6T_16340 or BJ6T_16350 or BJ6T_18880 or BJ6T_25950
   KEGG R00243

3. Taurine, 2-oxoglutarate:O2 oxidoreductase (sulfite-forming) (MNXR4987_i), EC 1.14.11.17
   CO(2) + ammonioacetaldehyde + succinate(2-) + HSO(3)(-) <-> 2-oxoglutarate + taurine + dioxygen  (intracellular)
   Genes: BJ6T_09520 or BJ6T_77260
   KEGG R05320

4. (5-L-glutamyl)-peptide:taurine 5-glutamyltransferase (MNXR59275_i), EC 2.3.2.2
   taurine + (5-L-Glutamyl)-peptide <-> a peptide + 5-Glutamyl-taurine  (intracellular)
   Genes: BJ6T_05520 or BJ6T_07640 or BJ6T_22590 or BJ6T_33930 or BJ6T_68960 or BJ6T_71150 or BJ6T_74320 or BJ6T_76190 or BJ6T_88500
   KEGG R01687

5. acetyl-CoA:phosphate acetyltransferase (MNXR4502_i), EC 2.3.1.8
   CoA + acetyl phosphate(2-) <-> acetyl-CoA(4-) + phosphate  (intracellular)
   Genes: BJ6T_51510
   KEGG R00230

6. ATP:acetate phosphotransferase (MNXR390_i), EC 2.7.2.1, 2.7.2.15
   acetyl phosphate(2-) + ADP <-> acetate + ATP  (intracellular)
   Genes: BJ6T_51520 or BJ6T_73080
   KEGG R00315